One subsystem of Path2Models BMID000000142596, a genome-scale metabolic model of Haemophilus influenzae (strain R2866): 9 reactions and 13 genes.
The model assigns no subsystems; reactions are grouped by the KEGG pathway of their KEGG reaction, so a group may be only a fragment of its pathway. Arrows are two-way because the pipeline did not curate directions.

1. glycerone-phosphate phosphate-lyase (methylglyoxal-forming), EC 4.2.3.3
   methylglyoxal + phosphate <=> glycerone phosphate  (intracellular)
   Genes: R2866_0823
   KEGG R01016

2. Acetyl-CoA:carbon-dioxide ligase (ADP-forming), EC 6.4.1.2
   H(+) + malonyl-CoA(5-) + ADP + phosphate <=> acetyl-CoA(4-) + ATP + bicarbonate  (intracellular)
   Genes: R2866_0167 or R2866_0847 or R2866_1410 or R2866_1411
   KEGG R00742

3. Acetyl-CoA:acetyl-CoA C-acetyltransferase, EC 2.3.1.16, 2.3.1.9
   CoA + acetoacetyl-CoA(4-) <=> 2 acetyl-CoA(4-)  (intracellular)
   Genes: R2866_1623
   KEGG R00238

4. Acetoacetyl-CoA:acetate CoA-transferase, EC 2.8.3.8
   acetoacetate + acetyl-CoA(4-) <=> acetoacetyl-CoA(4-) + acetate  (intracellular)
   Genes: R2866_1620 or R2866_1621
   KEGG R01359

5. ATP:propanoate phosphotransferase, EC 2.7.2.1, 2.7.2.15
   ATP + propionate <=> propanoyl phosphate + ADP  (intracellular)
   Genes: R2866_1199
   KEGG R01353

6. propanoyl-CoA:phosphate propanoyltransferase, EC 2.3.1.8, 2.3.1.n10
   CoA + propanoyl phosphate <=> propionyl-CoA(4-) + phosphate  (intracellular)
   Genes: R2866_1200
   KEGG R00921

7. propanoyl-CoA:formate C-propanoyltransferase, EC 2.3.1.54
   formate + propionyl-CoA(4-) <=> CoA + 2-oxobutanoate  (intracellular)
   Genes: R2866_0409
   KEGG R06987

8. Succinate:CoA ligase (ADP-forming), EC 6.2.1.4, 6.2.1.5
   ADP + phosphate + succinyl-CoA(5-) <=> CoA + succinate(2-) + ATP  (intracellular)
   Genes: R2866_1206 or R2866_1207
   KEGG R00405

9. Succinate:CoA ligase (GDP-forming), EC 6.2.1.4
   H(+) + CoA + succinate(2-) + GTP <=> GDP(2-) + phosphate + succinyl-CoA(5-)  (intracellular)
   Genes: R2866_1206 or R2866_1207
   KEGG R00432

Subsystem: Propanoate metabolism